One subsystem of blankName (saracardoso/Metabolic_Models), a genome-scale metabolic model of Homo sapiens: 63 reactions and 99 genes.

- NADP+ + retinol => H+ + NADPH + retinal in the endoplasmic reticulum. MAR06632 (EC 1.1.1.300), encoded by RDH11 or DHRS9 or RDH8 or RDH10 or RDH12 or DHRS3.
- H2O + NAD+ + retinal => 2 H+ + NADH + retinoate in the endoplasmic reticulum. MAR06647 (EC 1.2.1.36), encoded by ALDH1A2 or ALDH1A1. Closed in the default model.
- H+ + NADPH + O2 + retinoate => 18-hydroxy-all-trans-retinoate + H2O + NADP+ in the endoplasmic reticulum. MAR06658 (EC 1.14.14.1), encoded by CYP3A43 or CYP2D6 or CYP3A5 or CYP2C18 or CYP2E1 or CYP2J2 or CYP19A1 or CYP1B1 or CYP2C9 or CYP2C8 or CYP1A1 or CYP1A2 or CYP4B1 or CYP2U1 or CYP3A4 or CYP3A7 or CYP2C19 or CYP2S1 or CYP4F11 or CYP4Z1 or CYP4F12 or CYP4X1 or CYP4F8 or CYP2B6 or CYP2F1 or CYP2A13 or CYP2A7 or CYP2A6. PMID 12091498, 10823918.
- 9-cis-retinoate <=> retinoate in the endoplasmic reticulum. MAR06660, no gene assigned. PMID 9647871.
- 13-cis-retinal + H2O + NAD+ <=> 2 H+ + NADH + retinoate in the endoplasmic reticulum. MAR06674 (EC 1.2.1.36), encoded by ALDH1A2 or ALDH1A1. PMID 10559215.
- H+ + NADPH + O2 + retinoate => 4-hydroxy-all-trans-retinoate + H2O + NADP+ in the endoplasmic reticulum. MAR06701 (EC 1.14.-.-), encoded by CYP26A1.
- 4-hydroxy-all-trans-retinoate + H+ + NADPH + O2 => 4-oxo-all-trans-retinoate + 2 H2O + NADP+ in the endoplasmic reticulum. MAR06703 (EC 1.14.-.-), encoded by CYP26B1.
- retinoate + UDP-glucuronate => retinoyl-glucuronide + UDP in the endoplasmic reticulum. MAR08713 (EC 2.4.1.17), encoded by UGT1A1 or UGT1A8 or UGT1A10.
- H+ + NADPH + O2 + retinal => 4-OH-retinal + H2O + NADP+ in the endoplasmic reticulum. MAR06649 (EC 1.14.14.1), encoded by CYP1A2. PMID 9647871.
- retinal => 9-cis-retinal in the endoplasmic reticulum. MAR06650, encoded by RBP2 or RBP1. PMID 9647871.
- 9-cis-retinal + H2O + NAD+ => 9-cis-retinoate + 2 H+ + NADH in the endoplasmic reticulum. MAR06652 (EC 1.2.1.36), encoded by ALDH1A2 or ALDH1A1. PMID 11007799, 11279029, 10559215. Closed in the default model.
- 9-cis-retinoate + NADPH + O2 => 4-oxo-9-cis-retinoate + H+ + H2O + NADP+ in the endoplasmic reticulum. MAR06665 (EC 1.14.-.-), encoded by CYP26B1. PMID 12091498, 10823918.
- 4-oxo-9-cis-retinoate + UDP-glucuronate => 4-oxo-9-cis-retinoyl-beta-glucuronide + UDP in the endoplasmic reticulum. MAR06669 (EC 2.4.1.17), encoded by UGT2B10 or UGT2A3 or UGT2B28 or UGT3A1 or UGT2B4 or UGT1A6 or UGT3A2 or UGT2B7 or UGT2A1 or UGT2B15 or UGT2B17 or UGT2B11 or UGT1A5 or UGT1A9 or UGT1A1 or UGT1A8 or UGT1A10 or UGT1A3 or UGT1A7 or UGT1A4. PMID 8295481.
- 9-cis-retinal + H+ + NADPH + O2 => 4-OH-9-cis-retinal + H2O + NADP+ in the endoplasmic reticulum. MAR06654 (EC 1.14.14.1), encoded by CYP1A2. PMID 9647871.
- 4-OH-9-cis-retinal + H+ + NADPH + O2 => 4-oxo-9-cis-retinal + 2 H2O + NADP+ in the endoplasmic reticulum. MAR06656 (EC 1.14.14.1), encoded by CYP1A2.
- 13-cis-retinal <=> retinal in the endoplasmic reticulum. MAR06673, no gene assigned. PMID 9647871.
- NAD+ + retinol => H+ + NADH + retinal in the endoplasmic reticulum. MAR06633 (EC 1.1.1.1, 1.1.1.105), encoded by HSD17B6 or RDH5 or ADHFE1 or SDR16C5 or ADH6 or ADH1A or ADH7 or ADH1B or ADH5 or ADH4 or ADH1C. Closed in the default model.
- H2O + retinyl-ester => H+ + retinol + fatty acid pool in the cytosol. MAR06636 (EC 3.1.1.1, 3.1.1.3), encoded by PNPLA4 or LIPE or PNPLA3 or LIPG or AADAC or DAGLA or RBP4 or CES5A or DAGLB or LIPC or CEL or CES3 or CES2 or PNLIP or PNPLA2 or LIPF or PNLIPRP1 or CES1 or PNLIPRP3 or PNLIPRP2. Closed in the default model.
- NADP+ + retinol => H+ + NADPH + retinal in the cytosol. MAR06630 (EC 1.1.1.300), encoded by RDH11 or DHRS9 or RDH8 or RDH10 or RDH12 or DHRS3. Closed in the default model.
- H2O + NAD+ + retinal => 2 H+ + NADH + retinoate in the cytosol. MAR06646 (EC 1.2.1.36), encoded by ALDH1A2 or ALDH1A1. Closed in the default model.
- H+ + NADPH + O2 + retinoate => 18-hydroxy-all-trans-retinoate + H2O + NADP+ in the cytosol. MAR06657 (EC 1.14.14.1), encoded by CYP3A43 or CYP2D6 or CYP3A5 or CYP2C18 or CYP2E1 or CYP2J2 or CYP19A1 or CYP1B1 or CYP2C9 or CYP2C8 or CYP1A1 or CYP1A2 or CYP4B1 or CYP2U1 or CYP3A4 or CYP3A7 or CYP2C19 or CYP2S1 or CYP4F11 or CYP4Z1 or CYP4F12 or CYP4X1 or CYP4F8 or CYP2B6 or CYP2F1 or CYP2A13 or CYP2A7 or CYP2A6. PMID 12091498, 10823918.
- 9-cis-retinoate <=> retinoate in the cytosol. MAR06659, no gene assigned. PMID 9647871.
- H+ + NADPH + O2 + retinoate => 4-hydroxy-all-trans-retinoate + H2O + NADP+ in the cytosol. MAR06700 (EC 1.14.-.-), encoded by CYP26A1.
- 4-hydroxy-all-trans-retinoate + H+ + NADPH + O2 => 4-oxo-all-trans-retinoate + 2 H2O + NADP+ in the cytosol. MAR06702 (EC 1.14.-.-), encoded by CYP26B1.
- 2 H+ + NADPH + retinoate <=> H2O + NADP+ + retinal in the cytosol. MAR08698, no gene assigned.
- H+ + NADPH + O2 + retinal => 4-OH-retinal + H2O + NADP+ in the cytosol. MAR06648 (EC 1.14.14.1), encoded by CYP1A2. PMID 9647871.
- retinal => 11-cis-retinal in the cytosol. MAR06651, encoded by RBP2 or RBP1. Closed in the default model.
- 11-cis-retinal + H+ + NADH => 11-cis-retinol + NAD+ in the cytosol. MAR06638 (EC 1.1.1.105), encoded by HSD17B6 or RDH5 or RDH16 or RLBP1 or DHRS4 or SDR16C5 or DHRS4L2 or RBP3. Closed in the default model.
- 11-cis-retinol <=> retinol in the cytosol. MAR08711, no gene assigned.
- NAD+ + retinol => H+ + NADH + retinal in the cytosol. MAR06631 (EC 1.1.1.1, 1.1.1.105), encoded by HSD17B6 or RDH5 or ADHFE1 or SDR16C5 or ADH6 or ADH1A or ADH7 or ADH1B or ADH5 or ADH4 or ADH1C. Closed in the default model.
- 13-cis-retinal <=> retinal in the cytosol. MAR06672, no gene assigned. PMID 9647871.
- APE + H+ + H2O <=> PE-LD pool + retinal in the cytosol. MAR06690, no gene assigned.
- A2PE-H2 + H2O <=> APE + H+ + retinal in the cytosol. MAR06691, no gene assigned.
- NADPH + O2 + retinol => 4-oxoretinol + H+ + H2O + NADP+ in the cytosol. MAR06634 (EC 1.14.-.-), encoded by CYP26A1.
- H+ + NADPH + O2 + retinol => 4-hydroxyvitamin A1 + H2O + NADP+ in the cytosol. MAR06641 (EC 1.14.-.-), encoded by CYP26B1. PMID 9581846.
- retinol => 9-cis-retinol in the cytosol. MAR06643, encoded by RBP2 or RBP1.
- 9-cis-retinal + H+ + NADH <=> 9-cis-retinol + NAD+ in the cytosol. MAR06644 (EC 1.1.1.105), encoded by HSD17B6 or RDH5 or RDH16 or RLBP1 or DHRS4 or SDR16C5 or DHRS4L2 or RBP3.
- retinol => 13-cis-retinol in the cytosol. MAR06645, encoded by RBP2 or RBP1. Closed in the default model.
- 11-cis-retinal + H+ + NADPH => 11-cis-retinol + NADP+ in the cytosol. MAR08709 (EC 1.1.1.105), encoded by HSD17B6 or RDH5 or RDH16 or RLBP1 or DHRS4 or SDR16C5 or DHRS4L2 or RBP3. Closed in the default model.
- H+ + NADPH + O2 + retinoate => 4-hydroxyretinoic acid + H2O + NADP+ in the cytosol. MAR08700, encoded by CYP2J2 or CYP2C9 or CYP2C8. Closed in the default model.
- H2O + retinyl-ester => 11-cis-retinol + H+ + fatty acid pool in the cytosol. MAR06637 (EC 3.1.1.64), encoded by RPE65. Closed in the default model.
- H+ + NADPH + O2 + retinol => 4-hydroxyvitamin A1 + H2O + NADP+ in the endoplasmic reticulum. MAR06642 (EC 1.14.-.-), encoded by CYP26B1. PMID 9581846.
- 9-cis-retinal + H+ + NADPH + O2 => 4-OH-9-cis-retinal + H2O + NADP+ in the cytosol. MAR06653 (EC 1.14.14.1), encoded by CYP1A2. PMID 9647871.
- 4-OH-9-cis-retinal + H+ + NADPH + O2 => 4-oxo-9-cis-retinal + 2 H2O + NADP+ in the cytosol. MAR06655 (EC 1.14.14.1), encoded by CYP1A2.
- 9-cis-retinoate + NADPH + O2 => 4-oxo-9-cis-retinoate + H+ + H2O + NADP+ in the cytosol. MAR06664 (EC 1.14.-.-), encoded by CYP26B1. PMID 12091498, 10823918.
- 4-oxo-9-cis-retinoate + UDP-glucuronate <=> 4-oxo-9-cis-retinoyl-beta-glucuronide + UDP in the cytosol. MAR06668 (EC 2.4.1.17), encoded by UGT2B10 or UGT2A3 or UGT2B28 or UGT3A1 or UGT2B4 or UGT1A6 or UGT3A2 or UGT2B7 or UGT2A1 or UGT2B15 or UGT2B17 or UGT2B11 or UGT1A5 or UGT1A9 or UGT1A1 or UGT1A8 or UGT1A10 or UGT1A3 or UGT1A7 or UGT1A4. PMID 8295481.
- 13-cis-retinal + H2O + NAD+ <=> 13-cis-retinoate + 2 H+ + NADH in the cytosol. MAR06675 (EC 1.2.1.36), encoded by ALDH1A2 or ALDH1A1. PMID 10559215, 11007799.
- 13-cis-retinoate => retinoate in the cytosol. MAR06661, encoded by GSTM1. PMID 9647871. Closed in the default model.
- 13-cis-retinoate + UDP-glucuronate => 13-cis-retinoyl-glucuronide + UDP in the cytosol. MAR06679 (EC 2.4.1.17), encoded by UGT2B10 or UGT2A3 or UGT2B28 or UGT3A1 or UGT2B4 or UGT1A6 or UGT3A2 or UGT2B7 or UGT2A1 or UGT2B15 or UGT2B17 or UGT2B11 or UGT1A5 or UGT1A9 or UGT1A1 or UGT1A8 or UGT1A10 or UGT1A3 or UGT1A7 or UGT1A4. PMID 10702251. Closed in the default model.
- 13-cis-retinoate + H+ + NADPH + O2 => 5,8-epoxy-13-cis-retinoate + H2O + NADP+ in the cytosol. MAR06687 (EC 1.14.-.-), encoded by CYP26B1. PMID 11221542.
- 13-cis-retinal + H2O + NAD+ <=> 13-cis-retinoate + 2 H+ + NADH in the endoplasmic reticulum. MAR06676 (EC 1.2.1.36), encoded by ALDH1A2 or ALDH1A1. PMID 10559215, 11007799.
- 13-cis-retinoate => retinoate in the endoplasmic reticulum. MAR06662, no gene assigned. PMID 9647871. Closed in the default model.
- 13-cis-retinoate + UDP-glucuronate => 13-cis-retinoyl-beta-D-glucuronide + UDP in the endoplasmic reticulum. MAR06680 (EC 2.4.1.17), encoded by UGT2B10 or UGT2A3 or UGT2B28 or UGT3A1 or UGT2B4 or UGT1A6 or UGT3A2 or UGT2B7 or UGT2A1 or UGT2B15 or UGT2B17 or UGT2B11 or UGT1A5 or UGT1A9 or UGT1A1 or UGT1A8 or UGT1A10 or UGT1A3 or UGT1A7 or UGT1A4. PMID 10702251.
- 13-cis-retinoate + H+ + NADPH + O2 => 4-oxo-13-cis-retinoate + H2O + NADP+ in the endoplasmic reticulum. MAR06682 (EC 1.14.-.-), encoded by CYP26B1. PMID 12091498, 10823918.
- 13-cis-retinoate + UDP-glucuronate => 13-cis-retinoyl-glucuronide + UDP in the endoplasmic reticulum. MAR08717 (EC 2.4.1.17), encoded by UGT1A1 or UGT1A8 or UGT1A10.
- 13-cis-retinal + H+ + NADPH + O2 => 4-OH-13-cis-retinal + H2O + NADP+ in the cytosol. MAR06677 (EC 1.14.-.-), encoded by CYP26A1. PMID 9647871.
- 13-cis-retinal + H+ + NADPH + O2 => 4-OH-13-cis-retinal + H2O + NADP+ in the endoplasmic reticulum. MAR06678 (EC 1.14.-.-), encoded by CYP26A1. PMID 9647871.
- A2PE-H2 + FAD <=> A2PE + FADH2 in the cytosol. MAR06692, no gene assigned.
- A2PE + H2O <=> H+ + N-retinylidene-N-retinylethanolamine + phosphatidate-LD-PE pool in the cytosol. MAR06693, no gene assigned.
- beta-carotene + O2 => 2 retinal in the cytosol. MAR08697 (EC 3.1.6.14), encoded by BCO1.
- 13-cis-retinal + H2O + NADP+ => 13-cis-retinoate + 2 H+ + NADPH in the cytosol. MAR08699, no gene assigned. Closed in the default model.
- 9-cis-retinal => retinal in the cytosol. MAR08702, no gene assigned. Closed in the default model.
- 13-cis-retinal + H+ + NADH => 13-cis-retinol + NAD+ in the cytosol. MAR08710 (EC 1.1.1.315), encoded by RDH5. Closed in the default model.

Subsystem: Retinol metabolism